One subsystem of Aliivibrio_sp_A17_bc61_testmultiplegenomes (TheMEMOLab/SalmonMicrobialGenomeAtlas_SMGA), a genome-scale metabolic model of an organism or community that the file does not name: 13 reactions and 10 genes.

1. ATP:2-deoxy-5-hydroxymethylcytidine-5-diphosphate phosphotransferase
   2-Deoxy-5-hydroxymethylcytidine-5-diphosphate + ATP ⇌ 2-Deoxy-5-hydroxymethylcytidine-5-triphosphate + ADP  (cytosol)
   Genes: Aliivibrio_sp._A17_bc61__testmultiplegenomes.RAST.CDS.250

2. Cytosine Deaminase, EC 3.5.4.1
   cytosine + H2O + H+ → Ammonium + uracil  (cytosol)
   Genes: Aliivibrio_sp._A17_bc61__testmultiplegenomes.RAST.CDS.157

3. Pyrimidine-Nucleoside Phosphorylase (Uracil), EC 2.4.2.2, 2.4.2.3
   phosphate + Uridine ⇌ alpha-D-Ribose 1-phosphate + uracil  (cytosol)
   Genes: Aliivibrio_sp._A17_bc61__testmultiplegenomes.RAST.CDS.1257

4. dCMP deaminase irreversible
   dCMP + H2O + H+ → dUMP + Ammonium  (cytosol)
   Genes: Aliivibrio_sp._A17_bc61__testmultiplegenomes.RAST.CDS.3957

5. 5-Nucleotidase (dUMP), EC 3.1.3.5, 3.1.3.89
   dUMP + H2O → Deoxyuridine + phosphate  (cytosol)
   Genes: Aliivibrio_sp._A17_bc61__testmultiplegenomes.RAST.CDS.1819 or Aliivibrio_sp._A17_bc61__testmultiplegenomes.RAST.CDS.1819 or (Aliivibrio_sp._A17_bc61__testmultiplegenomes.RAST.CDS.3342 or Aliivibrio_sp._A17_bc61__testmultiplegenomes.RAST.CDS.430) or (Aliivibrio_sp._A17_bc61__testmultiplegenomes.RAST.CDS.2380 or Aliivibrio_sp._A17_bc61__testmultiplegenomes.RAST.CDS.1819)

6. 5-Methylcytosine aminohydrolase
   5-Methylcytosine + H2O + H+ → Ammonium + Thymine  (cytosol)
   Genes: Aliivibrio_sp._A17_bc61__testmultiplegenomes.RAST.CDS.157

7. Thymidine Phosphorylase, EC 2.4.2.2, 2.4.2.4
   phosphate + Thymidine ⇌ 2-Deoxy-D-ribose 1-phosphate + Thymine  (cytosol)
   Genes: Aliivibrio_sp._A17_bc61__testmultiplegenomes.RAST.CDS.130

8. 5-Nucleotidase (UMP), EC 3.1.3.5
   H2O + UMP → phosphate + Uridine  (cytosol)
   Genes: (Aliivibrio_sp._A17_bc61__testmultiplegenomes.RAST.CDS.2380 or Aliivibrio_sp._A17_bc61__testmultiplegenomes.RAST.CDS.1819) or (Aliivibrio_sp._A17_bc61__testmultiplegenomes.RAST.CDS.430 or Aliivibrio_sp._A17_bc61__testmultiplegenomes.RAST.CDS.3342) or Aliivibrio_sp._A17_bc61__testmultiplegenomes.RAST.CDS.1819

9. 5-Nucleotidase (dCMP), EC 3.1.3.5, 3.1.3.89
   dCMP + H2O → Deoxycytidine + phosphate  (cytosol)
   Genes: Aliivibrio_sp._A17_bc61__testmultiplegenomes.RAST.CDS.1819 or (Aliivibrio_sp._A17_bc61__testmultiplegenomes.RAST.CDS.430 or Aliivibrio_sp._A17_bc61__testmultiplegenomes.RAST.CDS.3342) or (Aliivibrio_sp._A17_bc61__testmultiplegenomes.RAST.CDS.1819 or Aliivibrio_sp._A17_bc61__testmultiplegenomes.RAST.CDS.2380)

10. Deoxycytidine Deaminase, EC 3.5.4.5
   Deoxycytidine + H2O + H+ → Deoxyuridine + Ammonium  (cytosol)
   Genes: Aliivibrio_sp._A17_bc61__testmultiplegenomes.RAST.CDS.1218

11. 5-Nucleotidase (CMP), EC 3.1.3.5, 3.1.3.91
   CMP + H2O → Cytidine + phosphate  (cytosol)
   Genes: (Aliivibrio_sp._A17_bc61__testmultiplegenomes.RAST.CDS.1819 or Aliivibrio_sp._A17_bc61__testmultiplegenomes.RAST.CDS.2380) or (Aliivibrio_sp._A17_bc61__testmultiplegenomes.RAST.CDS.430 or Aliivibrio_sp._A17_bc61__testmultiplegenomes.RAST.CDS.3342) or Aliivibrio_sp._A17_bc61__testmultiplegenomes.RAST.CDS.1819

12. Cytidine Deaminase, EC 3.5.4.5
   Cytidine + H2O + H+ → Ammonium + Uridine  (cytosol)
   Genes: Aliivibrio_sp._A17_bc61__testmultiplegenomes.RAST.CDS.1218

13. 5-Nucleotidase (dTMP), EC 3.1.3.35, 3.1.3.5, 3.1.3.89
   dTMP + H2O → phosphate + Thymidine  (cytosol)
   Genes: (Aliivibrio_sp._A17_bc61__testmultiplegenomes.RAST.CDS.2380 or Aliivibrio_sp._A17_bc61__testmultiplegenomes.RAST.CDS.1819) or (Aliivibrio_sp._A17_bc61__testmultiplegenomes.RAST.CDS.3342 or Aliivibrio_sp._A17_bc61__testmultiplegenomes.RAST.CDS.430) or Aliivibrio_sp._A17_bc61__testmultiplegenomes.RAST.CDS.1819

Subsystem: Pyrimidine catabolism